One subsystem of AGORA2 Enterococcus faecium UAA944, a genome-scale metabolic model of Enterococcus faecium UAA944, version 2.01: 9 reactions and 10 genes.

- apoprotein + CoA → acyl carrier protein + H+ + adenosine 3,5-bismonophosphate(4-) in the cytosol. acyl-carrier protein synthase (EC 2.7.8.7), encoded by SKO_RS04545.
- 2-Dehydropantoate + H+ + NADPH → NADP+ + (R)-Pantoate in the cytosol. 2-dehydropantoate 2-reductase (EC 1.1.1.169), encoded by 1157465.3.274.peg or 1157465.3.545.peg.
- ATP + (R)-Pantothenate → D-4-Phosphopantothenate + ADP + H+ in the cytosol. Pantothenate Kinase (EC 2.7.1.33), encoded by 1157465.3.53_7.peg.
- D-4-Phosphopantothenate + ATP + L-cysteine → N-((R)-4-Phosphopantothenoyl)-L-cysteine + AMP + H+ + Diphosphate in the cytosol. Phosphopantothenate-Cysteine Ligase (EC 6.3.2.-, 6.3.2.5), encoded by SKO_RS13430 or SKO_RS13435.
- N-((R)-4-Phosphopantothenoyl)-L-cysteine + H+ → CO2 + Pantetheine 4-phosphate in the cytosol. Phosphopantothenoylcysteine Decarboxylase (EC 4.1.1.36), encoded by 1157465.3.587.peg.
- ATP + H+ + Pantetheine 4-phosphate → Dephospho-CoA + Diphosphate in the cytosol. Phosphopantetheine Adenylyltransferase (Ec 2.7.7.3), encoded by 1157465.3.2400_15.peg.
- ATP + Dephospho-CoA → ADP + CoA + H+ in the cytosol. Dephospho Coenzyme A Kinase (EC 2.7.1.24), encoded by 1157465.3.2079_12.peg.
- ATP + pantetheine ⇌ ADP + H+ + Pantetheine 4-phosphate in the cytosol. ATP:Pantothenate 4-Phosphotransferase (EC 2.7.1.33), encoded by 1157465.3.53_7.peg.
- D-4-Phosphopantothenate + CTP + L-cysteine → N-((R)-4-Phosphopantothenoyl)-L-cysteine + CMP + H+ + Diphosphate in the cytosol. (R)-4-Phosphopantothenate:L-Cysteine Ligase Ec:6.3.2.5, encoded by 1157465.3.588.peg.

Genes: SKO_RS04545, 1157465.3.2079_12.peg, 1157465.3.274.peg, 1157465.3.545.peg, 1157465.3.53_7.peg, 1157465.3.587.peg, SKO_RS13430, SKO_RS13435, 1157465.3.2400_15.peg, 1157465.3.588.peg

Subsystem: CoA synthesis